photorespiration in an organism or community that the file does not name
Subsystem of filtered-Reactions.tbl (DriesClose/Validation-PaRMMoSaHN), a genome-scale metabolic model of an organism or community that the file does not name. It holds 6 reactions and 3 genes.

1. Glycolate:NAD+ oxidoreductase (rxn00512_c0), EC 1.1.1.29
   NAD + Glycolate → H+ + Glyoxalate + NADH  (cytosol)
   Genes: BCPNCO_08010

2. D-Glycerate:NAD+ 2-oxidoreductase (rxn01011_c0), EC 1.1.1.29
   NAD + Glycerate ⇌ H+ + NADH + Hydroxypyruvate  (cytosol)
   Genes: BCPNCO_08010

3. ATP:(R)-glycerate 3-phosphotransferase (rxn01102_c0), EC 2.7.1.31
   ATP + Glycerate → H+ + ADP + 3-Phosphoglycerate  (cytosol)
   Genes: BCPNCO_14495

4. ATP:(R)-glycerate 2-phosphotransferase (rxn08647_c0), EC 2.7.1.31
   ATP + Glycerate → H+ + ADP + 2-Phospho-D-glycerate  (cytosol)
   Genes: BCPNCO_14495

5. 5,10-Methylenetetrahydrofolate:glycine hydroxymethyltransferase (rxn00692_c0), EC 2.1.2.1
   H2O + Glycine + 5-10-Methylenetetrahydrofolate ⇌ L-Serine + Tetrahydrofolate  (cytosol)
   Genes: BCPNCO_11595

6. 5,10-methylenetetrahydromethanopterin:glycine hydroxymethyltransferase (rxn15964_c0), EC 2.1.2.1
   L-Serine + H4MPT → H2O + Glycine + 5,10-Methylenetetrahydromethanopterin  (cytosol)
   Genes: BCPNCO_11595

Genes: BCPNCO_08010, BCPNCO_11595, BCPNCO_14495